Cardiolipin Biosynthesis CL(15:0/i-18:0/21:0/a-21:0) (SMP0205350)

Organism: Homo sapiens
Category: Metabolic

Summary:
Cardiolipin (CL) is an important component of the inner mitochondrial membrane where it constitutes about 20% of the total lipid composition. It is essential for the optimal function of numerous enzymes that are involved in mitochondrial energy metabolism (Wikipedia). Cardiolipin biosynthesis occurs mainly in the mitochondria, but there also exists an alternative synthesis route for CDP-diacylglycerol that takes place in the endoplasmic reticulum. This second route may supplement this pathway. All membrane-localized enzymes are coloured dark green in the image. First, dihydroxyacetone phosphate (or glycerone phosphate) from glycolysis is used by the cytosolic enzyme glycerol-3-phosphate dehydrogenase [NAD(+)] to synthesize sn-glycerol 3-phosphate. Second, the mitochondrial outer membrane enzyme glycerol-3-phosphate acyltransferase esterifies an acyl-group to the sn-1 position of sn-glycerol 3-phosphate to form 1-acyl-sn-glycerol 3-phosphate (lysophosphatidic acid or LPA). Third, the enzyme 1-acyl-sn-glycerol-3-phosphate acyltransferase converts LPA into phosphatidic acid (PA or 1,2-diacyl-sn-glycerol 3-phosphate) by esterifying an acyl-group to the sn-2 position of the glycerol backbone. PA is then transferred to the inner mitochondrial membrane to continue cardiolipin synthesis. Fourth, magnesium-dependent phosphatidate cytidylyltransferase catalyzes the conversion of PA into CDP-diacylglycerol. Fifth, CDP-diacylglycerol--glycerol-3-phosphate 3-phosphatidyltransferase synthesizes phosphatidylglycerophosphate (PGP). Sixth, phosphatidylglycerophosphatase and protein-tyrosine phosphatase dephosphorylates PGP to form phosphatidylglycerol (PG). Last, cardiolipin synthase catalyzes the synthesis of cardiolipin by transferring a phosphatidyl group from a second CDP-diacylglycerol to PG. It requires a divalent metal cation cofactor.

References:
PMID 16678169, PMID 21173190, PMID 22409430, PMID 18238778, PMID 16460752, PMID 24549054, PMID 7772607, PMID 14702039, PMID 17974005